One subsystem of Path2Models BMID000000140623, a genome-scale metabolic model of Ruegeria pomeroyi (strain ATCC 700808 / DSM 15171 / DSS-3): 7 reactions and 16 genes.
The model assigns no subsystems; reactions are grouped by the KEGG pathway of their KEGG reaction, so a group may be only a fragment of its pathway. Arrows are two-way because the pipeline did not curate directions.

- H2O + NAD(+) + L-glutamate <-> H(+) + NADH(2-) + NH4(+) + 2-oxoglutarate in the intracellular. L-glutamate:NAD+ oxidoreductase (deaminating) (EC 1.4.1.2, 1.4.1.3, 1.4.1.4), encoded by SPO1743 or SPO1264 or SPO1776 or SPO3768 or SPO3770.
- H2O + L-alanine zwitterion + NAD(+) <-> H(+) + NADH(2-) + NH4(+) + pyruvate in the intracellular. L-Alanine:NAD+ oxidoreductase (deaminating) (EC 1.4.1.1), encoded by SPO0222 or SPO3029 or SPOA0144.
- pyruvate + taurine <-> L-alanine zwitterion + sulfoacetaldehyde in the intracellular. taurine:pyruvate aminotransferase (EC 2.6.1.77), encoded by SPO0673.
- acetyl phosphate(2-) + HSO(3)(-) <-> sulfoacetaldehyde + phosphate in the intracellular. acetyl-phosphate:sulfite S-acetyltransferase (acyl-phosphate hydrolysing, 2-oxoethyl-forming) (EC 2.3.3.15), encoded by SPO3561.
- CoA + acetyl phosphate(2-) <-> acetyl-CoA(4-) + phosphate in the intracellular. acetyl-CoA:phosphate acetyltransferase (EC 2.3.1.8), encoded by SPO0115 or SPO3560.
- taurine + (5-L-Glutamyl)-peptide <-> a peptide + 5-Glutamyl-taurine in the intracellular. (5-L-glutamyl)-peptide:taurine 5-glutamyltransferase (EC 2.3.2.2), encoded by SPO0633 or SPO0866 or SPO3411.
- acetyl phosphate(2-) + ADP <-> acetate + ATP in the intracellular. ATP:acetate phosphotransferase (EC 2.7.2.1, 2.7.2.15), encoded by SPO0116.

Genes: SPO0222, SPO3029, SPOA0144, SPO1743, SPO1264, SPO1776, SPO3768, SPO3770, SPO0115, SPO3560, SPO3561, SPO0673, SPO0633, SPO0866, SPO3411, SPO0116

Subsystem: Taurine and hypotaurine metabolism